One subsystem of C_difficile_630 (cumbof/muODE), a genome-scale metabolic model of an organism or community that the file does not name: 8 reactions and 2 genes.

1. 4-Coumarate:CoA ligase (AMP-forming), EC 6.2.1.12
   ATP + CoA + 4-Coumarate => PPi + H+ + AMP + 4-Coumaroyl-CoA  (cytosol)
   Genes: NC_009089_1_2281

2. Caffeate:CoA ligase (AMP-forming), EC 6.2.1.12
   ATP + CoA + Caffeate => PPi + H+ + AMP + Caffeoyl-CoA  (cytosol)
   Genes: NC_009089_1_2281

3. Ferulate:CoA ligase (AMP-forming), EC 6.2.1.34
   ATP + CoA + Ferulate => PPi + H+ + AMP + Feruloyl-CoA  (cytosol)
   Genes: NC_009089_1_2281

4. Sinapate:CoA ligase (AMP-forming), EC 6.2.1.12
   ATP + CoA + Sinapate => PPi + H+ + AMP + Sinapoyl-CoA  (cytosol)
   Genes: NC_009089_1_2281

5. trans-Cinnamate:CoA ligase (AMP-forming), EC 6.2.1.12
   ATP + CoA + (E)-Cinnamate => PPi + H+ + AMP + Cinnamoyl-CoA  (cytosol)
   Genes: NC_009089_1_2281

6. vanillin:NAD oxidoreductase, EC 1.2.1.67
   H2O + NAD + Vanillin => 2 H+ + NADH + Vanillate  (cytosol)
   Genes: NC_009089_1_594

7. 4-coumarate:CoA ligase (AMP-forming), EC 6.2.1.12
   ATP + CoA + 5-Hydroxyferulate => PPi + AMP + 5-Hydroxyferuloyl-CoA  (cytosol)
   Genes: NC_009089_1_2281

8. Vanillin: NAD oxidoreductase (34dhbald), EC 1.2.1.67
   H2O + NAD + Protocatechualdehyde <=> H+ + NADH + Protocatechuate  (cytosol)
   Genes: NC_009089_1_594

Genes: NC_009089_1_2281, NC_009089_1_594

Subsystem: 4-coumarate degradation (anaerobic)